Phenylalanine, tyrosine and tryptophan biosynthesis in Legionella pneumophila subsp. pneumophila str. Philadelphia 1
Subsystem of Legionella pneumophila subsp. pneumophila str. Philadelphia 1 (ModelSEED/ProjectNotebooks), a genome-scale metabolic model of Legionella pneumophila subsp. pneumophila str. Philadelphia 1. It holds 16 reactions and 18 genes.
The model file names no subsystems; reactions are grouped by the subsystem or pathway that their identifiers have in BiGG, VMH, KEGG or MetaCyc, so a group may be only a fragment of its pathway.

reaction | equation | compartment | EC | gene rule | PMID
rxn01270: L-Aspartate:2-oxoglutarate aminotransferase | Pretyrosine + Oxaloacetate ⇌ L-Aspartate + Prephenate | cytosol | 2.6.1.57, 2.6.1.78 | peg_834 | -
rxn01000: Prephenate hydro-lyase (decarboxylating) | Prephenate + H+ → CO2 + H2O + Phenylpyruvate | cytosol | 4.2.1.51, 4.2.1.91 | peg_2483 | -
rxn01740: Shikimate:NADP+ 5-oxidoreductase | Shikimate + NADP ⇌ 3-Dehydroshikimate + NADPH + H+ | cytosol | 1.1.1.25, 1.1.1.282 | peg_2748 | -
rxn01739: ATP:shikimate 3-phosphotransferase | Shikimate + ATP ⇌ ADP + 3-phosphoshikimate | cytosol | 2.7.1.71 | peg_1782 | -
rxn02476: Phosphoenolpyruvate:3-phosphoshikimate | Phosphoenolpyruvate + 3-phosphoshikimate ⇌ 5-O--1-Carboxyvinyl-3-phosphoshikimate + Phosphate + H+ | cytosol | 2.5.1.19 | peg_223 | -
rxn01255: 5-O-(1-Carboxyvinyl)-3-phosphoshikimate phosphate-lyase | 5-O--1-Carboxyvinyl-3-phosphoshikimate → Chorismate + Phosphate + H+ | cytosol | 4.2.3.5 | peg_1164 | -
rxn00726: Chorismate pyruvate-lyase (amino-accepting) | Chorismate + NH3 → Anthranilate + H2O + Pyruvate + H+ | cytosol | 4.1.3.27 | peg_563 or peg_1575 | -
rxn00791: N-(5-Phospho-D-ribosyl)anthranilate:pyrophosphate | Anthranilate + PRPP → PPi + N-5-phosphoribosyl-anthranilate | cytosol | 2.4.2.18 | peg_1574 | -
rxn02508: N-(5-Phospho-beta-D-ribosyl)anthranilate ketol-isomerase | N-5-phosphoribosyl-anthranilate ⇌ 1-(2-carboxyphenylamino)-1-deoxyribulose 5-phosphate | cytosol | 5.3.1.24 | peg_85 | -
rxn02507: 1-(2-Carboxyphenylamino)-1-deoxy-D-ribulose-5-phosphate | 1-(2-carboxyphenylamino)-1-deoxyribulose 5-phosphate + H+ → CO2 + Indoleglycerol phosphate + H2O | cytosol | 4.1.1.48 | peg_1573 | -
rxn01682: (1S,2R)-1-C-(indol-3-yl)glycerol 3-phosphate | Indoleglycerol phosphate ⇌ Glyceraldehyde3-phosphate + indol | cytosol | 4.1.2.8, 4.2.1.20 | peg_87 and peg_86 | -
rxn00474: L-Serine hydro-lyase (adding indoleglycerol-phosphate) | L-Serine + indol ⇌ L-Tryptophan + H2O | cytosol | 4.2.1.122, 4.2.1.20 | peg_87 and peg_86 | -
rxn00727: Chorismate pyruvate-lyase (amino-accepting) | Chorismate + L-Glutamine → Anthranilate + L-Glutamate + Pyruvate + H+ | cytosol | 4.1.3.27 | peg_563 or peg_1575 | -
rxn01332: Phosphoenolpyruvate:D-erythrose-4-phosphate | Phosphoenolpyruvate + H2O + D-Erythrose4-phosphate → DAHP + Phosphate + H+ | cytosol | 2.5.1.54, 4.1.2.15 | peg_2482 or peg_1222 or peg_863 | -
rxn02212: 2-Dehydro-3-deoxy-D-arabino-heptonate 7-phosphate phosphate-lyase | DAHP → Phosphate + 5-Dehydroquinate + H+ | cytosol | 4.2.3.4 | peg_1783 | -
rxn02213: 3-Dehydroquinate hydro-lyase | 5-Dehydroquinate → H2O + 3-Dehydroshikimate | cytosol | 4.2.1.10 | peg_2077 | -

Genes: peg_563, peg_1575, peg_1574, peg_1573, peg_85, peg_2483, peg_1164, peg_87, peg_86, peg_834, peg_2748, peg_1782, peg_2077, peg_1783, peg_223, peg_2482, peg_1222, peg_863